Transport, ER in Yarrowia lipolytica
Subsystem of Genome-scale model of Yarrowia lipolytica W29 (yhong075-sketch/iyali26_gem), a genome-scale metabolic model of Yarrowia lipolytica. It holds 49 reactions.

- 1D-myo-inositol 1-phosphate [endoplasmic reticulum] <=> 1D-myo-inositol 1-phosphate [cytoplasm]. 1D-myo-inositol 1-phosphate transport, no gene assigned.
- ADP [cytoplasm] <=> ADP [endoplasmic reticulum]. ADP transport, no gene assigned.
- ATP [cytoplasm] <=> ATP [endoplasmic reticulum]. ATP transport, no gene assigned.
- carbon dioxide [cytoplasm] <=> carbon dioxide [endoplasmic reticulum]. CO2 transport, no gene assigned.
- coenzyme A [cytoplasm] <=> coenzyme A [endoplasmic reticulum]. coenzyme A transport, no gene assigned.
- dolichyl phosphate [cytoplasm] <=> dolichyl phosphate [endoplasmic reticulum]. dolichol phosphate transport, no gene assigned.
- ergosta-5,7,22,24(28)-tetraen-3beta-ol [cytoplasm] <=> ergosta-5,7,22,24(28)-tetraen-3beta-ol [endoplasmic reticulum]. ergosta-5,6,22,24,(28)-tetraen-3beta-ol transport, no gene assigned.
- ergosterol [endoplasmic reticulum] <=> ergosterol [cytoplasm]. ergosterol transport, no gene assigned.
- hexacosanoyl-CoA [cytoplasm] <=> hexacosanoyl-CoA [endoplasmic reticulum]. hexacosanoyl-CoA transport, no gene assigned.
- L-serine [cytoplasm] <=> L-serine [endoplasmic reticulum]. L-serine transport, no gene assigned.
- mannan [cytoplasm] <=> mannan [endoplasmic reticulum]. mannan transport, no gene assigned.
- NADP(+)_C21H28N7O17P3 [cytoplasm] <=> NADP(+)_C21H28N7O17P3 [endoplasmic reticulum]. NADP(+) transport, no gene assigned.
- NADPH [cytoplasm] <=> NADPH [endoplasmic reticulum]. NADPH transport, no gene assigned.
- oxygen [cytoplasm] <=> oxygen [endoplasmic reticulum]. O2 transport, no gene assigned.
- palmitoyl-CoA [cytoplasm] <=> palmitoyl-CoA [endoplasmic reticulum]. palmitoyl-CoA transport, no gene assigned.
- squalene [cytoplasm] <=> squalene [endoplasmic reticulum]. squalene transport, no gene assigned.
- (S)-2,3-epoxysqualene [endoplasmic reticulum] <=> (S)-2,3-epoxysqualene [cytoplasm]. squalene-2,3-epoxide transport, no gene assigned.
- tetracosanoyl-CoA [cytoplasm] <=> tetracosanoyl-CoA [endoplasmic reticulum]. tetracosanoyl-CoA transport, no gene assigned.
- H2O [cytoplasm] <=> H2O [endoplasmic reticulum]. water diffusion, no gene assigned.
- dolichyl D-mannosyl phosphate [endoplasmic reticulum] <=> Dolichyl phosphate D-mannose [cytoplasm]. Dolichyl phosphate D-mannose transport, no gene assigned.
- GDP-mannose [endoplasmic reticulum] <=> GDP-alpha-D-mannose [cytoplasm]. GDP-mannose transport, no gene assigned.
- GDP [cytoplasm] <=> GDP [endoplasmic reticulum] + 3 H+_p+1 [cytoplasm]. GDP transport, no gene assigned.
- H+_p+1 [cytoplasm] <=> H+_p+1 [endoplasmic reticulum]. H+ diffusion, no gene assigned.
- UMP [cytoplasm] <=> UMP [endoplasmic reticulum] + 2 H+_p+1 [cytoplasm]. UMP transport, no gene assigned.
- UDP [cytoplasm] <=> UDP [endoplasmic reticulum] + 3 H+_p+1 [cytoplasm]. UDP transport, no gene assigned.
- sphinganine [endoplasmic reticulum] <=> Sphinganine [cytoplasm]. Sphinganine transport, no gene assigned.
- ceramide-1-(C26) [endoplasmic reticulum] <=> Ceramide-1 (Sphinganine:n-C26:0) [cytoplasm]. Ceramide-1 (Sphinganine:n-C26:0) transport, no gene assigned.
- ceramide-1-(C24) [endoplasmic reticulum] <=> Ceramide-1 (Sphinganine:n-C24:0) [cytoplasm]. Ceramide-1 (Sphinganine:n-C24:0) transport, no gene assigned.
- Phytosphingosine [cytoplasm] <=> phytosphingosine [endoplasmic reticulum]. Phytosphingosine transport, no gene assigned.
- ceramide-2-(C24) [endoplasmic reticulum] <=> Ceramide-2 (Phytosphingosine:n-C24:0) [cytoplasm]. Ceramide-2 (Phytosphingosine:n-C24:0) transport, no gene assigned.
- Ceramide-2 (Phytosphingosine:n-C26:0) [cytoplasm] <=> ceramide-2-(C26) [endoplasmic reticulum]. Ceramide-2 (Phytosphingosine:n-C26:0) transport, no gene assigned.
- acyl-CoA [endosomal membrane] <=> Acyl-coA [endoplasmic reticulum]. AC-CoA transport, no gene assigned.
- UDP-glucose [endoplasmic reticulum] <=> UDP-D-glucose [cytoplasm]. UDP-glucose transport, no gene assigned.
- phosphatidate [endosomal membrane] <=> phosphatidate [cytoplasm]. phosphatidate transport, no gene assigned.
- mannosylinositol phosphorylceramide A (C24) [endoplasmic reticulum] <=> mannosylinositol phosphorylceramide A (C24) [cytoplasm]. mannosylinositol phosphorylceramide A (C24)_C54H106NO16P transport, no gene assigned.
- mannosylinositol phosphorylceramide A (C26) [endoplasmic reticulum] <=> mannosylinositol phosphorylceramide A (C26) [cytoplasm]. mannosylinositol phosphorylceramide A (C26)_C56H110NO16P transport, no gene assigned.
- mannosylinositol phosphorylceramide B (C24) [endoplasmic reticulum] <=> mannosylinositol phosphorylceramide B (C24) [cytoplasm]. mannosylinositol phosphorylceramide B (C24)_C54H106NO17P transport, no gene assigned.
- mannosylinositol phosphorylceramide B (C26) [endoplasmic reticulum] <=> mannosylinositol phosphorylceramide B (C26) [cytoplasm]. mannosylinositol phosphorylceramide B (C26)_C56H110NO17P transport, no gene assigned.
- ceramide-3-(C24) [endoplasmic reticulum] <=> Ceramide-3 (Phytosphingosine:n-C24:0OH) [cytoplasm]. Ceramide-3 (Phytosphingosine:n-C24:0OH) trasnport, no gene assigned.
- mannosylinositol phosphorylceramide C (C24) [endoplasmic reticulum] <=> mannosylinositol phosphorylceramide C (C24) [cytoplasm]. mannosylinositol phosphorylceramide C (C24)_C54H106NO18P transport, no gene assigned.
- mannosylinositol phosphorylceramide C (C26) [endoplasmic reticulum] <=> mannosylinositol phosphorylceramide C (C26) [cytoplasm]. mannosylinositol phosphorylceramide C (C26)_C56H110NO18P transport, no gene assigned.
- ceramide-3-(C26) [endoplasmic reticulum] <=> Ceramide-3 (Phytosphingosine:n-C26:0OH) [cytoplasm]. Ceramide-3 (Phytosphingosine:n-C26:0OH)transport, no gene assigned.
- 1,2-Diacyl-sn-glycerol [endoplasmic reticulum] <=> 1,2-Diacyl-sn-glycerol [cytoplasm]. 1,2-Diacyl-sn-glycerol transport, no gene assigned.
- triglyceride [cytoplasm] <=> Triacylglycerol [endoplasmic reticulum]. Triacylglycerol transport, no gene assigned.
- Dolichyl diphosphate [cytoplasm] <=> Dolichyl diphosphate [endoplasmic reticulum]. Dolichyl diphosphate transport, no gene assigned.
- S Adenosyl L methionine [cytoplasm] <=> S-adenosyl-L-methionine [endosomal membrane]. S_Adenosyl_L_methionine transport, no gene assigned.
- S Adenosyl L homocysteine [cytoplasm] <=> S-adenosyl-L-homocysteine [endosomal membrane]. S_Adenosyl_L_homocysteine transport, no gene assigned.
- Dodecanoyl CoA n [cytoplasm] <=> lauroyl-CoA [endosomal membrane]. Dodecanoyl_CoA__n_C120CoA Transport, no gene assigned.
- acetate [endoplasmic reticulum] <=> acetate [cytoplasm]. acetate transport, ER-cytoplasm, no gene assigned.